Ascorbate and aldarate metabolism in Klebsiella pneumoniae G5 2
Subsystem of AGORA2 Klebsiella pneumoniae G5 2, a genome-scale metabolic model of Klebsiella pneumoniae G5 2, version 2.01. It holds 8 reactions and 13 genes.
Reactions are grouped by the subsystem they have in other AGORA2 strains.

- L-ascorbate-6-phosphate + H2O => 3-keto-L-gulonate-6-phosphate + H+ in the cytoplasm. L-ascorbate 6-phosphate lactonase (EC 3.1.1.-), encoded by K689_RS0111840.
- 2,5-diketo-D-gluconate + H+ + NADPH <=> 5-Dehydro-D-gluconate + NADP+ in the cytoplasm. 2,5-diketo-D-gluconate reductase (NADPH), encoded by WP_002908285.1 or WP_002908287.1.
- D-Galactarate => 5-Dehydro-4-deoxy-D-glucarate + H2O in the cytoplasm. galactarate dehydratase (EC 4.2.1.42), encoded by K689_RS0108175 or K689_RS0125870 or WP_002883303.1 or K689_RS0115025.
- 5-Dehydro-4-deoxy-D-glucarate => 2-Hydroxy-3-oxopropanoate + Pyruvate in the cytoplasm. 5-dehydro-4-deoxyglucarate aldolase (EC 4.1.2.20), encoded by K689_RS0108190.
- 2-Hydroxy-3-oxopropanoate + Pyruvate <=> 2-Dehydro-3-deoxy-D-glucarate in the cytoplasm. 2-dehydro-3-deoxyglucarate aldolase (EC 4.1.2.20), encoded by K689_RS0108190.
- D-glucarate(2-) => 5-Dehydro-4-deoxy-D-glucarate + H2O in the cytoplasm. glucarate dehydratase (EC 4.2.1.40), encoded by K689_RS0126420 or WP_002915223.1 or WP_032410958.1 or WP_002886970.1.
- D-glucarate(2-) => 2-Dehydro-3-deoxy-D-glucarate + H2O in the cytoplasm. D-glucarate hydro-lyase (EC 4.2.1.40), encoded by WP_002915223.1 or K689_RS0126420 or WP_032410958.1 or WP_002886970.1.
- L-gulono-1,4-lactone + H2O <=> L-gulonate + H+ in the cytoplasm. L-Gulono-1,4-lactone lactonohydrolase, encoded by WP_002889433.1.

Genes: K689_RS0108190, K689_RS0111840, WP_002908285.1, WP_002908287.1, K689_RS0108175, K689_RS0125870, WP_002883303.1, K689_RS0115025, K689_RS0126420, WP_002915223.1, WP_032410958.1, WP_002886970.1, WP_002889433.1